A KEGG organism pathway
Organism: Alteromonas mediterranea U7 (Prokaryotes > Bacteria > other Gammaproteobacteria > Alteromonas)
Derived from the reference map by orthology, which does not show that the pathway is active here.

Reaction sequence 1
1. L-Aspartate => 4-Phospho-L-aspartate. ATP + L-Aspartate <=> ADP + 4-Phospho-L-aspartate (R00480, EC 2.7.2.4). Catalysed by aspartate kinase: I876_03770; bifunctional aspartokinase / homoserine dehydrogenase 1: thrA (I876_15015).
2. 4-Phospho-L-aspartate => L-Aspartate 4-semialdehyde. L-Aspartate 4-semialdehyde + Orthophosphate + NADP+ <=> 4-Phospho-L-aspartate + NADPH + H+ (R02291, EC 1.2.1.11). Catalysed by aspartate-semialdehyde dehydrogenase: I876_06550.
3. L-Aspartate 4-semialdehyde => (2S,4S)-4-Hydroxy-2,3,4,5-tetrahydrodipicolinate. L-Aspartate 4-semialdehyde + Pyruvate <=> (2S,4S)-4-Hydroxy-2,3,4,5-tetrahydrodipicolinate + H2O (R10147, EC 4.3.3.7). Catalysed by 4-hydroxy-tetrahydrodipicolinate synthase: I876_10875.
4. (2S,4S)-4-Hydroxy-2,3,4,5-tetrahydrodipicolinate => 2,3,4,5-Tetrahydrodipicolinate. 2,3,4,5-Tetrahydrodipicolinate + NAD+ + H2O <=> (2S,4S)-4-Hydroxy-2,3,4,5-tetrahydrodipicolinate + NADH + H+ (R04198, EC 1.17.1.8). Catalysed by 4-hydroxy-tetrahydrodipicolinate reductase: I876_07045. Alternatively: 2,3,4,5-Tetrahydrodipicolinate + NADP+ + H2O <=> (2S,4S)-4-Hydroxy-2,3,4,5-tetrahydrodipicolinate + NADPH + H+ (R04199, EC 1.17.1.8). Catalysed by 4-hydroxy-tetrahydrodipicolinate reductase: I876_07045.
5. 2,3,4,5-Tetrahydrodipicolinate => N-Succinyl-2-L-amino-6-oxoheptanedioate. Succinyl-CoA + 2,3,4,5-Tetrahydrodipicolinate + H2O <=> CoA + N-Succinyl-2-L-amino-6-oxoheptanedioate (R04365, EC 2.3.1.117). Catalysed by 2,3,4,5-tetrahydropyridine-2,6-dicarboxylate N-succinyltransferase: dapD (I876_04790).
6. N-Succinyl-2-L-amino-6-oxoheptanedioate <=> N-Succinyl-LL-2,6-diaminoheptanedioate. N-Succinyl-LL-2,6-diaminoheptanedioate + 2-Oxoglutarate <=> N-Succinyl-2-L-amino-6-oxoheptanedioate + L-Glutamate (R04475, EC 2.6.1.17). Catalysed by acetylornithine/N-succinyldiaminopimelate aminotransferase: argD (I876_02400).
7. N-Succinyl-LL-2,6-diaminoheptanedioate => LL-2,6-Diaminoheptanedioate. N-Succinyl-LL-2,6-diaminoheptanedioate + H2O <=> Succinate + LL-2,6-Diaminoheptanedioate (R02734, EC 3.5.1.18). Catalysed by succinyl-diaminopimelate desuccinylase: I876_07385, I876_13230.
8. LL-2,6-Diaminoheptanedioate <=> meso-2,6-Diaminoheptanedioate (R02735, EC 5.1.1.7). Catalysed by diaminopimelate epimerase: dapF (I876_00890).
9. meso-2,6-Diaminoheptanedioate => L-Lysine. meso-2,6-Diaminoheptanedioate <=> L-Lysine + CO2 (R00451, EC 4.1.1.20). Catalysed by diaminopimelate decarboxylase: I876_00895.

Further reactions
meso-2,6-Diaminoheptanedioate => UDP-N-acetylmuramoyl-L-alanyl-gamma-D-glutamyl-meso-2,6-diaminopimelate. ATP + UDP-N-acetylmuramoyl-L-alanyl-D-glutamate + meso-2,6-Diaminoheptanedioate <=> ADP + Orthophosphate + UDP-N-acetylmuramoyl-L-alanyl-gamma-D-glutamyl-meso-2,6-diaminopimelate (R02788, EC 6.3.2.13). Catalysed by UDP-N-acetylmuramoyl-L-alanyl-D-glutamate--2,6-diaminopimelate ligase: I876_14720.
UDP-N-acetylmuramoyl-L-alanyl-gamma-D-glutamyl-meso-2,6-diaminopimelate => UDP-N-acetylmuramoyl-L-alanyl-D-glutamyl-6-carboxy-L-lysyl-D-alanyl-D-alanine. ATP + UDP-N-acetylmuramoyl-L-alanyl-gamma-D-glutamyl-meso-2,6-diaminopimelate + D-Alanyl-D-alanine <=> ADP + Orthophosphate + UDP-N-acetylmuramoyl-L-alanyl-D-glutamyl-6-carboxy-L-lysyl-D-alanyl-D-alanine (R04617, EC 6.3.2.10). Catalysed by UDP-N-acetylmuramoyl-tripeptide--D-alanyl-D-alanine ligase: I876_14715.
L-Homoserine <=> L-Aspartate 4-semialdehyde. L-Homoserine + NAD+ <=> L-Aspartate 4-semialdehyde + NADH + H+ (R01773, EC 1.1.1.3). Catalysed by bifunctional aspartokinase / homoserine dehydrogenase 1: thrA.
L-Homoserine <=> L-Aspartate 4-semialdehyde. L-Homoserine + NADP+ <=> L-Aspartate 4-semialdehyde + NADPH + H+ (R01775, EC 1.1.1.3). Catalysed by bifunctional aspartokinase / homoserine dehydrogenase 1: thrA.

The pathway described above: Lysine biosynthesis - Alteromonas mediterranea U7
KEGG pathway amae00300
Class: Metabolism > Amino acid metabolism

Modules complete in this genome
Lysine biosynthesis, succinyl-DAP pathway, aspartate => lysine (M00016)
